One subsystem of Pseudomonas putida KT2440 SEED model (ModelSEED/ProjectNotebooks), a genome-scale metabolic model of Pseudomonas putida KT2440: 15 reactions and 13 genes.

reaction | equation | compartment | EC | gene rule | PMID
L-Isoleucine:NAD+ oxidoreductase(deaminating) | H2O + NAD + L-Isoleucine ⇌ NADH + NH3 + H+ + 3MOP | cytosol | 1.4.1.9 | peg.4556 | -
L-threonine ammonia-lyase | L-Threonine → NH3 + 2-Oxobutyrate | cytosol | 4.3.1.19 | (peg.3165) or (peg.3414) or (peg.4373) or (peg.5080) | -
(S)-2-Aceto-2-hydroxybutanoate pyruvate-lyase (carboxylating) | 2-Oxobutyrate + 2-Hydroxyethyl-ThPP ⇌ TPP + 2-Aceto-2-hydroxybutanoate | cytosol | 2.2.1.6 | peg.4618 and peg.4619 | -
2-Acetolactate pyruvate-lyase (carboxylating) | TPP + ALCTT ⇌ Pyruvate + 2-Hydroxyethyl-ThPP | cytosol | 2.2.1.6 | peg.4618 and peg.4619 | -
(S)-2-Aceto-2-hydroxybutanoate:NADP+ oxidoreductase (isomerizing) | 2-Aceto-2-hydroxybutanoate ⇌ (R)-3-Hydroxy-3-methyl-2-oxopentanoate | cytosol | 1.1.1.86 | peg.4617 | -
(R)-2,3-Dihydroxy-3-methylpentanoate:NADP+ oxidoreductase | NADP + 2,3-Dihydroxy-3-methylvalerate ⇌ NADPH + H+ + (R)-3-Hydroxy-3-methyl-2-oxopentanoate | cytosol | 1.1.1.86 | peg.4617 | -
(R)-2,3-Dihydroxy-3-methylbutanoate:NADP+ oxidoreductase | NADP + 2,3-Dihydroxy-isovalerate ⇌ NADPH + H+ + 2-Oxo-3-hydroxyisovalerate | cytosol | 1.1.1.86 | peg.4617 | -
2-Acetolactate methylmutase | ALCTT ⇌ 2-Oxo-3-hydroxyisovalerate | cytosol | 5.4.99.3 | peg.4617 | -
2,3-Dihydroxy-3-methylbutanoate hydro-lyase | 2,3-Dihydroxy-isovalerate → H2O + 3-Methyl-2-oxobutanoate | cytosol | 4.2.1.9 | peg.5059 | -
3-Carboxy-3-hydroxy-4-methylpentanoate 3-methyl-2-oxobutanoate-lyase | H2O + Acetyl-CoA + 3-Methyl-2-oxobutanoate → CoA + H+ + 2-Isopropylmalate | cytosol | 2.3.3.13 | peg.1016 | -
2-Isopropylmalate hydro-lyase | 2-Isopropylmalate ⇌ H2O + 2-Isopropylmaleate | cytosol | 4.2.1.33 | peg.1966 and peg.1967 | -
3-Isopropylmalate hydro-lyase | 3-Isopropylmalate ⇌ H2O + 2-Isopropylmaleate | cytosol | 4.2.1.33 | peg.1966 and peg.1967 | -
L-Valine:NAD+ oxidoreductase(deaminating) | H2O + NAD + L-Valine ⇌ NADH + NH3 + H+ + 3-Methyl-2-oxobutanoate | cytosol | 1.4.1.9 | peg.4556 | -
(R)-2,3-Dihydroxy-3-methylpentanoate hydro-lyase | 2,3-Dihydroxy-3-methylvalerate → H2O + 3MOP | cytosol | 4.2.1.9 | peg.5059 | -
3-Isopropylmalate:NAD+ oxidoreductase | NAD + 3-Isopropylmalate ⇌ NADH + H+ + 2-isopropyl-3-oxosuccinate | cytosol | 1.1.1.85 | peg.1969 | -

Genes: peg.1966, peg.1967, peg.1016, peg.4617, peg.4556, peg.3165, peg.3414, peg.4373, peg.5080, peg.5059, peg.4618, peg.4619, peg.1969

Subsystem: Branched-Chain Amino Acid Biosynthesis